Tryptophan metabolism in Salmonella enterica subsp enterica serovar Agona str 33 A 05
Subsystem of AGORA2 Salmonella enterica subsp enterica serovar Agona str 33 A 05, a genome-scale metabolic model of Salmonella enterica subsp enterica serovar Agona str 33 A 05, version 2.01. It holds 16 reactions and 26 genes.

1. 5-Hydroxy-L-Tryptophan Decarboxy-Lyase, EC 4.1.1.28
   5-hydroxy-L-tryptophan + H+ → CO2 + Serotonin  (cytosol)
   Genes: SA33_RS21445 or WP_001005548.1

2. 5-Hydroxykynurenamine Decarboxy-Lyase, EC 4.1.1.28
   5-hydroxykynurenine + H+ → 5-Hydroxykynurenamine + CO2  (cytosol)
   Genes: WP_001005548.1 or SA33_RS21445

3. Acetyl Coenzyme A C-Acetyltransferase, EC 2.3.1.9
   2 Acetyl-CoA ⇌ Acetoacetyl-CoA + CoA  (cytosol)
   Genes: (WP_001248128.1 or WP_000438781.1 or SA33_RS21360 or SA33_RS20080) or (SA33_RS20080 or SA33_RS21360 or SA33_RS07595 or WP_000665980.1)

4. anthranilate synthase, EC 4.1.3.27
   chorismate + L-glutamine → anthranilate + L-glutamate + H+ + Pyruvate  (cytosol)
   Genes: 1265616.3.1716_2_5.peg or 1265616.3.1717_1.peg

5. anthranilate phosphoribosyltransferase, EC 2.4.2.18
   anthranilate + 5-Phospho-alpha-D-ribose 1-diphosphate → Diphosphate + N-(5-Phospho-D-ribosyl)anthranilate  (cytosol)
   Genes: 1265616.3.1716_2_5.peg

6. phosphoribosylanthranilate isomerase, EC 5.3.1.24
   N-(5-Phospho-D-ribosyl)anthranilate ⇌ 1-(2-Carboxyphenylamino)-1-deoxy-D-ribulose 5-phosphate  (cytosol)
   Genes: 1265616.3.1715_9_6.peg

7. indole-3-glycerol-phosphate synthase, EC 4.1.1.48
   1-(2-Carboxyphenylamino)-1-deoxy-D-ribulose 5-phosphate + H+ → C-(3-Indolyl)-glycerol 3-phosphate + CO2 + H2O  (cytosol)
   Genes: 1265616.3.1715_9_6.peg

8. tryptophan synthase (indoleglycerol phosphate), EC 4.2.1.20
   C-(3-Indolyl)-glycerol 3-phosphate + L-serine → Glyceraldehyde 3-phosphate + H2O + L-tryptophan  (cytosol)
   Genes: 1265616.3.1713_10.peg or 1265616.3.1714_11.peg

9. (1S,2R)-1-C-(indol-3-yl)glycerol 3-phosphate, EC 4.2.1.20
   C-(3-Indolyl)-glycerol 3-phosphate ⇌ Glyceraldehyde 3-phosphate + Indole  (cytosol)
   Genes: (SA33_RS14500 and SA33_RS14495) or SA33_RS17085

10. tryptophan synthase (indole), EC 4.2.1.122, 4.2.1.20
   Indole + L-serine → H2O + L-tryptophan  (cytosol)
   Genes: (SA33_RS14500 and SA33_RS14495) or SA33_RS17085

11. L-Tryptophan Decarboxy-Lyase, EC 4.1.1.28
   H+ + L-tryptophan → CO2 + Tryptamine  (cytosol)
   Genes: SA33_RS21445 or WP_001005548.1

12. anthranilate synthase 2, EC 4.1.3.27
   chorismate + Ammonium → anthranilate + H2O + H+ + Pyruvate  (cytosol)
   Genes: (SA33_RS14515 and SA33_RS14510) or SA33_RS17105

13. 5-(2-Formylethyl)-4,6-dihydroxypicolinate: NADP+ Oxidoreductase
   5-(beta-Formylethyl)-4,6-dihydroxypicolinate + H2O + NADP+ ⇌ 5-(beta-Carboxyethyl)-4,6-dihydroxypicolinate + 2 H+ + NADPH  (cytosol)
   Genes: WP_001289141.1 or SA33_RS09950 or WP_000799940.1

14. 5-(2-Formylethyl)-4,6-dihydroxypicolinate: NAD+ Oxidoreductase
   5-(beta-Formylethyl)-4,6-dihydroxypicolinate + H2O + NAD+ ⇌ 5-(beta-Carboxyethyl)-4,6-dihydroxypicolinate + 2 H+ + NADH  (cytosol)
   Genes: SA33_RS09950 or WP_000799940.1 or WP_001289141.1

15. Catalase, EC 1.11.1.6
   2 3-hydroxyanthranilate + 4 O2 → Cinnavalininate + 2 Hydrogen peroxide + 4 H+ + 2 superoxide  (cytosol)
   Genes: WP_000019105.1 or SA33_RS17860 or SA33_RS21475

16. Picolinic Acid Decarboxylase, EC 4.1.1.45
   cis,cis-2-amino-3-(3-oxoprop-1-enyl)but-2-enedioate + H+ → 2-aminomuconate 6-semialdehyde(1-) + CO2  (cytosol)
   Genes: WP_001265689.1